Glycine, serine and threonine metabolism - Leptospira interrogans serovar Linhai
KEGG pathway lis00260
Organism: Leptospira interrogans serovar Linhai (Prokaryotes > Bacteria > Spirochaetota > Leptospira)
The steps and any description are KEGG's general ones. This genome's genes are matched to them by orthology.
Class: Metabolism > Amino acid metabolism

Serine is derived from 3-phospho-D-glycerate, an intermediate of glycolysis, and glycine is derived from serine. Threonine is an essential amino acid, which animals cannot synthesize. In bacteria and plants, threonine is derived from aspartate.

## Threonine biosynthesis, aspartate => homoserine => threonine (module M00018, complete in this genome)
Step 1: L-Aspartate => 4-Phospho-L-aspartate. ATP + L-Aspartate <=> ADP + 4-Phospho-L-aspartate (R00480, EC 2.7.2.4). Catalysed by aspartate kinase: lysC (LIL_13001).
Step 2: 4-Phospho-L-aspartate => L-Aspartate 4-semialdehyde. L-Aspartate 4-semialdehyde + Orthophosphate + NADP+ <=> 4-Phospho-L-aspartate + NADPH + H+ (R02291, EC 1.2.1.11). Catalysed by aspartate-semialdehyde dehydrogenase: asd (LIL_20326).
Step 3: L-Aspartate 4-semialdehyde <=> L-Homoserine. L-Homoserine + NAD+ <=> L-Aspartate 4-semialdehyde + NADH + H+ (R01773, EC 1.1.1.3). Catalysed by homoserine dehydrogenase: thrA (LIL_10578). Alternatively: L-Homoserine + NADP+ <=> L-Aspartate 4-semialdehyde + NADPH + H+ (R01775, EC 1.1.1.3). Catalysed by homoserine dehydrogenase: thrA.
Step 4: L-Homoserine => O-Phospho-L-homoserine. ATP + L-Homoserine <=> ADP + O-Phospho-L-homoserine (R01771, EC 2.7.1.39). Catalysed by homoserine kinase: thrB (LIL_11911).
Step 5: O-Phospho-L-homoserine => L-Threonine. O-Phospho-L-homoserine + H2O <=> L-Threonine + Orthophosphate (R01466, EC 4.2.3.1). Catalysed by threonine synthase: thrC (LIL_10490).

## Serine biosynthesis, glycerate-3P => serine (module M00020, complete in this genome)
Step 1: 3-Phospho-D-glycerate <=> 3-Phosphonooxypyruvate. 3-Phospho-D-glycerate + NAD+ <=> 3-Phosphonooxypyruvate + NADH + H+ (R01513, EC 1.1.1.95). Catalysed by D-3-phosphoglycerate dehydrogenase / 2-oxoglutarate reductase: serA2 (LIL_12111).
Step 2: 3-Phosphonooxypyruvate <=> O-Phospho-L-serine. O-Phospho-L-serine + 2-Oxoglutarate <=> 3-Phosphonooxypyruvate + L-Glutamate (R04173, EC 2.6.1.52). Catalysed by phosphoserine aminotransferase: serC (LIL_10316).
Step 3: O-Phospho-L-serine => L-Serine. O-Phospho-L-serine + H2O <=> L-Serine + Orthophosphate (R00582, EC 3.1.3.3). Catalysed by phosphoserine phosphatase: serB (LIL_11899).

## Glycine cleavage system (module M00621, complete in this genome)
Step 1: Glycine + Lipoylprotein <=> [Protein]-S8-aminomethyldihydrolipoyllysine + CO2 (R03425, EC 1.4.4.2). Catalysed by glycine cleavage system P protein (glycine dehydrogenase): gcvP (LIL_10310).
Step 2: [Protein]-S8-aminomethyldihydrolipoyllysine + Tetrahydrofolate <=> Dihydrolipoylprotein + 5,10-Methylenetetrahydrofolate + Ammonia (R04125, EC 2.1.2.10). Catalysed by glycine cleavage system T protein (aminomethyltransferase): gcvT (LIL_10312).
Step 3: Dihydrolipoylprotein => Lipoylprotein. Dihydrolipoylprotein + NAD+ <=> Lipoylprotein + NADH + H+ (R03815, EC 1.8.1.4). Catalysed by dihydrolipoyl dehydrogenase: lpd1 (LIL_11147), lpd3 (LIL_12470).
Step 4: From the substrate of step 2: Glycine + Tetrahydrofolate => Ammonia + 5,10-Methylenetetrahydrofolate. Glycine + Tetrahydrofolate + NAD+ <=> 5,10-Methylenetetrahydrofolate + Ammonia + CO2 + NADH + H+ (R01221, EC 1.4.1.27). Catalysed by glycine cleavage system P protein (glycine dehydrogenase): gcvP; dihydrolipoyl dehydrogenase: lpd1, lpd3; glycine cleavage system T protein (aminomethyltransferase): gcvT; glycine cleavage system H protein: gcvH (LIL_10311).

## Further reactions
* Glycine <=> L-Serine. 5,10-Methylenetetrahydrofolate + Glycine + H2O <=> Tetrahydrofolate + L-Serine (R00945, EC 2.1.2.1). Catalysed by glycine hydroxymethyltransferase: glyA (LIL_11286).
* L-Serine => Phosphatidylserine. CDP-diacylglycerol + L-Serine <=> CMP + Phosphatidylserine (R01800, EC 2.7.8.8). Catalysed by CDP-diacylglycerol---serine O-phosphatidyltransferase: pssA (LIL_12430).
* L-Serine => L-Tryptophan. L-Serine + Indoleglycerol phosphate <=> L-Tryptophan + D-Glyceraldehyde 3-phosphate + H2O (R02722, EC 4.2.1.20). Catalysed by tryptophan synthase alpha chain: trpA (LIL_10944); tryptophan synthase beta chain: trpB (LIL_10943).
* D-Glycerate => 2-Phospho-D-glycerate. D-Glycerate + ATP <=> 2-Phospho-D-glycerate + ADP (R08572, EC 2.7.1.165). Catalysed by glycerate 2-kinase: gckA (LIL_11566).
* 2-Phospho-D-glycerate <=> 3-Phospho-D-glycerate (R01518, EC 5.4.2.11, 5.4.2.12). Catalysed by 2,3-bisphosphoglycerate-independent phosphoglycerate mutase: gpmI (LIL_10381); 2,3-bisphosphoglycerate-dependent phosphoglycerate mutase: pmgA (LIL_20130).

## Modules complete in this genome
* Serine biosynthesis, glycerate-3P => serine (M00020)
* Threonine biosynthesis, aspartate => homoserine => threonine (M00018)
* Glycine cleavage system (M00621)
